AGORA2 Enterococcus faecalis E1Sol: Sphingolipid metabolism
Organism: Enterococcus faecalis E1Sol
6 reactions and 11 genes.

reaction | equation | compartment | EC | gene rule | PMID
AGAGGCERH: N-Acetyl-D-galactosaminyl-(N-acetylneuraminyl)-D-galactosyl-D-glucosylceramide Hydrolase | N-Acetyl-D-galactosaminyl-1,4-beta-N-acetylneuraminyl-2,3-alpha-D- galactosyl-1,4-beta-D-glucosylceramide + H2O <-> N-acetylneuraminate + GA2 | cytosol | - | EFJG_RS06720 or WP_033623956.1 or EFJG_RS11370 or EFJG_RS19030 or EFJG_RS19005 or EFJG_RS17590 | -
DGALGCH: (N-Acetylneuraminyl)-D-galactosyl-D-glucosylceramide hydrolase | beta-D-Galactosyl-1,4-beta-D-glucosylceramide + N-acetylneuraminate <-> alpha-N-acetylneuraminosyl-(2->3)-beta-D-galactosyl-(1->4)-beta-D-glucosylceramide(1-) + H2O | cytosol | - | EFJG_RS19005 or EFJG_RS17590 or EFJG_RS19030 or EFJG_RS11370 or WP_033623956.1 or EFJG_RS06720 | -
BGBGCGH: beta-D-Galactosyl-1,4-beta-D-glucosylceramide galactohydrolase | beta-D-Galactosyl-1,4-beta-D-glucosylceramide + H2O <-> D-Galactose + D-glucosyl-N-acylsphingosine | cytosol | - | WP_002374650.1 or EFJG_RS16675 | -
BGSLGCGH: beta-D-Galactosyl-1,4-beta-D-glucosylceramide galactohydrolase | beta-D-Galactosyl-1,4-beta-D-glucosylceramide + H2O <-> beta D-Galactose + D-glucosyl-N-acylsphingosine | cytosol | - | EFJG_RS16675 or WP_002374650.1 | -
HMR_0795: Sphingomyelin Phosphodiesterase | H2O + sphingomyelin betaine -> choline phosphate(1-) + N-acylsphingosine + H+ | cytosol | 3.1.4.12 | EFJG_RS08490 or EFJG_RS12015 or WP_002373107.1 | -
NEU21: Sialidase, Cytosol (Neu2) | N-acetylneuraminosyl-D-galactosyl-N-acetyl-D-galactosaminyl-(N-acetylneuraminosyl)-D-galactosyl-D-glucosylceramide dianion + H2O -> N-acetylneuraminate + ganglioside GM1 | cytosol | - | EFJG_RS11370 or EFJG_RS06720 or WP_033623956.1 or EFJG_RS19030 or EFJG_RS17590 or EFJG_RS19005 | -

Genes: EFJG_RS06720, WP_033623956.1, EFJG_RS11370, EFJG_RS19030, EFJG_RS19005, EFJG_RS17590, WP_002374650.1, EFJG_RS16675, EFJG_RS08490, EFJG_RS12015, WP_002373107.1